# Cardiolipin Biosynthesis CL(i-13:0/18:2(9Z,11Z)/i-13:0/i-24:0) (SMP0055081, PW055989)

Organism: Homo sapiens
Category: Disease

## Summary
Cardiolipin (CL) is an important component of the inner mitochondrial membrane where it constitutes about 20% of the total lipid composition. It is essential for the optimal function of numerous enzymes that are involved in mitochondrial energy metabolism. (Wikipedia) Cardiolipin biosynthesis occurs mainly in the mitochondria, but there also exists an alternative synthesis route for CDP-diacylglycerol that takes place in the endoplasmic reticulum. This second route may supplement this pathway. All membrane-localized enzymes are coloured dark green in the image. First, dihydroxyacetone phosphate (or glycerone phosphate) from glycolysis is used by the cytosolic enzyme glycerol-3-phosphate dehydrogenase [NAD(+)] to synthesize sn-glycerol 3-phosphate. Second, the mitochondrial outer membrane enzyme glycerol-3-phosphate acyltransferase esterifies an acyl-group to the sn-1 position of sn-glycerol 3-phosphate to form 1-acyl-sn-glycerol 3-phosphate (lysophosphatidic acid or LPA). Third, the enzyme 1-acyl-sn-glycerol-3-phosphate acyltransferase converts LPA into phosphatidic acid (PA or 1,2-diacyl-sn-glycerol 3-phosphate) by esterifying an acyl-group to the sn-2 position of the glycerol backbone. PA is then transferred to the inner mitochondrial membrane to continue cardiolipin synthesis. Fourth, magnesium-dependent phosphatidate cytidylyltransferase catalyzes the conversion of PA into CDP-diacylglycerol. Fifth, CDP-diacylglycerol--glycerol-3-phosphate 3-phosphatidyltransferase synthesizes phosphatidylglycerophosphate (PGP). Sixth, phosphatidylglycerophosphatase and protein-tyrosine phosphatase dephosphorylates PGP to form phosphatidylglycerol (PG). Last, cardiolipin synthase catalyzes the synthesis of cardiolipin by transferring a phosphatidyl group from a second CDP-diacylglycerol to PG. It requires a divalent metal cation cofactor. Newly synthesized cardiolipins undergo remodeling, a process carried out by the enzyme tafazzin. A mutated tafazzin gene disrupts this post-synthetic remodeling and causes Barth syndrome (BTHS), an X-linked human disease (PMID: 16973164). BTHS patients seem to lack acyl specificity and consequently, many potential cardiolipin species can exist (PMID: 16226238).

## Reactions and transport
1. NADH + Dihydroxyacetone phosphate + Hydrogen Ion => NAD + Glycerol 3-phosphate; enzyme: Glycerol-3-phosphate dehydrogenase [NAD(+)], cytoplasmic (GPD1)
2. Isotridecanoyl-CoA + Glycerol 3-phosphate => Coenzyme A + LPA(i-13:0/0:0); enzyme: Glycerol-3-phosphate acyltransferase 1, mitochondrial (GPAM)
3. LPA(i-13:0/0:0) + (9Z,11Z)-Octadecadienoyl-CoA => PA(i-13:0/18:2(9Z,11Z)) + Coenzyme A; enzyme: 1-acyl-sn-glycerol-3-phosphate acyltransferase epsilon (AGPAT5)
4. PA(i-13:0/18:2(9Z,11Z)) + Cytidine triphosphate => CDP-DG(i-13:0/18:2(9Z,11Z)) + Pyrophosphate; enzyme: Phosphatidate cytidylyltransferase 2 (CDS2); EC 2.7.7.41
5. CDP-DG(i-13:0/18:2(9Z,11Z)) + Glycerol 3-phosphate => Cytidine monophosphate + PGP(i-13:0/18:2(9Z,11Z)); enzyme: CDP-diacylglycerol--glycerol-3-phosphate 3-phosphatidyltransferase, mitochondrial (PGS1); EC 2.7.8.5
6. Water + PGP(i-13:0/18:2(9Z,11Z)) => PG(i-13:0/18:2(9Z,11Z)) + Phosphate; enzyme: Phosphatidylglycerophosphatase and protein-tyrosine phosphatase 1 (PTPMT1)
7. CDP-DG(i-13:0/i-24:0) + PG(i-13:0/18:2(9Z,11Z)) => Cytidine monophosphate + CL(i-13:0/18:2(9Z,11Z)/i-13:0/i-24:0); enzyme: Cardiolipin synthase (CRLS1)

## Linked pathways
Glycolysis via Dihydroxyacetone phosphate

## Proteins
Phosphatidate cytidylyltransferase 2 (CDS2, O95674); Cardiolipin synthase (CRLS1, Q9UJA2); CDP-diacylglycerol--glycerol-3-phosphate 3-phosphatidyltransferase, mitochondrial (PGS1, Q32NB8); Glycerol-3-phosphate acyltransferase 1, mitochondrial (GPAM, Q9HCL2); Glycerol-3-phosphate dehydrogenase [NAD(+)], cytoplasmic (GPD1, P21695); Phosphatidylglycerophosphatase and protein-tyrosine phosphatase 1 (PTPMT1, Q8WUK0); 1-acyl-sn-glycerol-3-phosphate acyltransferase epsilon (AGPAT5, Q9NUQ2)

## Metabolites
(9Z,11Z)-Octadecadienoyl-CoA; CDP-DG(i-13:0/18:2(9Z,11Z)); CDP-DG(i-13:0/i-24:0); CL(i-13:0/18:2(9Z,11Z)/i-13:0/i-24:0); Coenzyme A; Cytidine monophosphate; Cytidine triphosphate; Dihydroxyacetone phosphate; Glycerol 3-phosphate; Hydrogen Ion; Isotridecanoyl-CoA; LPA(i-13:0/0:0); NAD; NADH; PA(i-13:0/18:2(9Z,11Z)); PG(i-13:0/18:2(9Z,11Z)); PGP(i-13:0/18:2(9Z,11Z)); Phosphate; Pyrophosphate; Water

## References
PMID 16678169, PMID 21173190, PMID 22409430, PMID 18238778, PMID 16460752, PMID 24549054, PMID 7772607, PMID 14702039, PMID 17974005